GCA_000020225.1 (dienerlab/2026_strain_course): assimilatory sulfate reduction II
Organism: an organism or community that the file does not name
4 reactions and 4 genes.

1. ATP:sulfate adenylyltransferase, EC 2.7.7.4
   ATP + Sulfate <=> PPi + APS  (cytosol)
   Genes: CP001071_1_1300 and CP001071_1_1301

2. AMP,sulfite:glutathione-disulfide oxidoreductase (adenosine-5'-phosphosulfate-forming), EC 1.8.4.9
   APS + 2 GSH => H+ + AMP + Sulfite + Oxidized glutathione  (cytosol)
   Genes: CP001071_1_1302

3. sulphite reductase, EC 1.8.7.1
   6 H+ + Sulfite + 6 Reducedferredoxin => 3 H2O + H2S + 6 Oxidizedferredoxin  (cytosol)
   Genes: CP001071_1_1296

4. ATP:selenate adenylyltransferase, EC 2.7.7.4
   ATP + Selenate => PPi + H+ + Adenylylselenate  (cytosol)
   Genes: CP001071_1_1300 and CP001071_1_1301